EC_HMR_wBiomass (SysBioChalmers/EnzymeConstrained_humanModels): Transport (part 51 of 102)
Organism: Homo sapiens
22879 reactions.
The model file names no subsystems; reactions are grouped by the subsystem or pathway that their identifiers have in BiGG, VMH, KEGG or MetaCyc, so a group may be only a fragment of its pathway.

11556. (No2) (HMR_0501No2)
   0.000473485 prot_Q53EU6 [peroxisome] + pmet_HMR_0501 [cytosol] → 1-acylglycerol-3P-cis-vac [cytosol] + CoA [cytosol]

11557. (No3) (HMR_0501No3)
   0.00245821 prot_Q86UL3 [peroxisome] + pmet_HMR_0501 [cytosol] → 1-acylglycerol-3P-cis-vac [cytosol] + CoA [cytosol]

11558. (No4) (HMR_0501No4)
   0.00245821 prot_Q6NUI2 [peroxisome] + pmet_HMR_0501 [cytosol] → 1-acylglycerol-3P-cis-vac [cytosol] + CoA [cytosol]

11559. (No1) (HMR_0502No1)
   0.00245821 prot_Q9HCL2 [peroxisome] + pmet_HMR_0502 [cytosol] → 1-acylglycerol-3P-ol [cytosol] + CoA [cytosol]

11560. (No2) (HMR_0502No2)
   0.000473485 prot_Q53EU6 [peroxisome] + pmet_HMR_0502 [cytosol] → 1-acylglycerol-3P-ol [cytosol] + CoA [cytosol]

11561. (No3) (HMR_0502No3)
   0.00245821 prot_Q86UL3 [peroxisome] + pmet_HMR_0502 [cytosol] → 1-acylglycerol-3P-ol [cytosol] + CoA [cytosol]

11562. (No4) (HMR_0502No4)
   0.00245821 prot_Q6NUI2 [peroxisome] + pmet_HMR_0502 [cytosol] → 1-acylglycerol-3P-ol [cytosol] + CoA [cytosol]

11563. (No1) (HMR_0503No1)
   0.00245821 prot_Q9HCL2 [peroxisome] + pmet_HMR_0503 [cytosol] → 1-acylglycerol-3P-9-octade [cytosol] + CoA [cytosol]

11564. (No2) (HMR_0503No2)
   0.000473485 prot_Q53EU6 [peroxisome] + pmet_HMR_0503 [cytosol] → 1-acylglycerol-3P-9-octade [cytosol] + CoA [cytosol]

11565. (No3) (HMR_0503No3)
   0.00245821 prot_Q86UL3 [peroxisome] + pmet_HMR_0503 [cytosol] → 1-acylglycerol-3P-9-octade [cytosol] + CoA [cytosol]

11566. (No4) (HMR_0503No4)
   0.00245821 prot_Q6NUI2 [peroxisome] + pmet_HMR_0503 [cytosol] → 1-acylglycerol-3P-9-octade [cytosol] + CoA [cytosol]

11567. (No1) (HMR_0504No1)
   0.00245821 prot_Q9HCL2 [peroxisome] + pmet_HMR_0504 [cytosol] → 1-acylglycerol-3P-7-octade [cytosol] + CoA [cytosol]

11568. (No2) (HMR_0504No2)
   0.000473485 prot_Q53EU6 [peroxisome] + pmet_HMR_0504 [cytosol] → 1-acylglycerol-3P-7-octade [cytosol] + CoA [cytosol]

11569. (No3) (HMR_0504No3)
   0.00245821 prot_Q86UL3 [peroxisome] + pmet_HMR_0504 [cytosol] → 1-acylglycerol-3P-7-octade [cytosol] + CoA [cytosol]

11570. (No4) (HMR_0504No4)
   0.00245821 prot_Q6NUI2 [peroxisome] + pmet_HMR_0504 [cytosol] → 1-acylglycerol-3P-7-octade [cytosol] + CoA [cytosol]

11571. (No1) (HMR_0505No1)
   0.00245821 prot_Q9HCL2 [peroxisome] + pmet_HMR_0505 [cytosol] → 1-acylglycerol-3P-6,9-octa [cytosol] + CoA [cytosol]

11572. (No2) (HMR_0505No2)
   0.000473485 prot_Q53EU6 [peroxisome] + pmet_HMR_0505 [cytosol] → 1-acylglycerol-3P-6,9-octa [cytosol] + CoA [cytosol]

11573. (No3) (HMR_0505No3)
   0.00245821 prot_Q86UL3 [peroxisome] + pmet_HMR_0505 [cytosol] → 1-acylglycerol-3P-6,9-octa [cytosol] + CoA [cytosol]

11574. (No4) (HMR_0505No4)
   0.00245821 prot_Q6NUI2 [peroxisome] + pmet_HMR_0505 [cytosol] → 1-acylglycerol-3P-6,9-octa [cytosol] + CoA [cytosol]

11575. (No1) (HMR_0506No1)
   0.00245821 prot_Q9HCL2 [peroxisome] + pmet_HMR_0506 [cytosol] → 1-acylglycerol-3P-nanode [cytosol] + CoA [cytosol]

11576. (No2) (HMR_0506No2)
   0.000473485 prot_Q53EU6 [peroxisome] + pmet_HMR_0506 [cytosol] → 1-acylglycerol-3P-nanode [cytosol] + CoA [cytosol]

11577. (No3) (HMR_0506No3)
   0.00245821 prot_Q86UL3 [peroxisome] + pmet_HMR_0506 [cytosol] → 1-acylglycerol-3P-nanode [cytosol] + CoA [cytosol]

11578. (No4) (HMR_0506No4)
   0.00245821 prot_Q6NUI2 [peroxisome] + pmet_HMR_0506 [cytosol] → 1-acylglycerol-3P-nanode [cytosol] + CoA [cytosol]

11579. (No1) (HMR_0507No1)
   0.00245821 prot_Q9HCL2 [peroxisome] + pmet_HMR_0507 [cytosol] → 1-acylglycerol-3P-eico [cytosol] + CoA [cytosol]

11580. (No2) (HMR_0507No2)
   0.000473485 prot_Q53EU6 [peroxisome] + pmet_HMR_0507 [cytosol] → 1-acylglycerol-3P-eico [cytosol] + CoA [cytosol]

11581. (No3) (HMR_0507No3)
   0.00245821 prot_Q86UL3 [peroxisome] + pmet_HMR_0507 [cytosol] → 1-acylglycerol-3P-eico [cytosol] + CoA [cytosol]

11582. (No4) (HMR_0507No4)
   0.00245821 prot_Q6NUI2 [peroxisome] + pmet_HMR_0507 [cytosol] → 1-acylglycerol-3P-eico [cytosol] + CoA [cytosol]

11583. (No1) (HMR_0508No1)
   0.00245821 prot_Q9HCL2 [peroxisome] + pmet_HMR_0508 [cytosol] → 1-acylglycerol-3P-13-eicose [cytosol] + CoA [cytosol]

11584. (No2) (HMR_0508No2)
   0.000473485 prot_Q53EU6 [peroxisome] + pmet_HMR_0508 [cytosol] → 1-acylglycerol-3P-13-eicose [cytosol] + CoA [cytosol]

11585. (No3) (HMR_0508No3)
   0.00245821 prot_Q86UL3 [peroxisome] + pmet_HMR_0508 [cytosol] → 1-acylglycerol-3P-13-eicose [cytosol] + CoA [cytosol]

11586. (No4) (HMR_0508No4)
   0.00245821 prot_Q6NUI2 [peroxisome] + pmet_HMR_0508 [cytosol] → 1-acylglycerol-3P-13-eicose [cytosol] + CoA [cytosol]

11587. (No1) (HMR_0509No1)
   0.00245821 prot_Q9HCL2 [peroxisome] + pmet_HMR_0509 [cytosol] → 1-acylglycerol-3P-11-eico [cytosol] + CoA [cytosol]

11588. (No2) (HMR_0509No2)
   0.000473485 prot_Q53EU6 [peroxisome] + pmet_HMR_0509 [cytosol] → 1-acylglycerol-3P-11-eico [cytosol] + CoA [cytosol]

11589. (No3) (HMR_0509No3)
   0.00245821 prot_Q86UL3 [peroxisome] + pmet_HMR_0509 [cytosol] → 1-acylglycerol-3P-11-eico [cytosol] + CoA [cytosol]

11590. (No4) (HMR_0509No4)
   0.00245821 prot_Q6NUI2 [peroxisome] + pmet_HMR_0509 [cytosol] → 1-acylglycerol-3P-11-eico [cytosol] + CoA [cytosol]

11591. (No1) (HMR_0510No1)
   0.00245821 prot_Q9HCL2 [peroxisome] + pmet_HMR_0510 [cytosol] → 1-acylglycerol-3P-9-eicose [cytosol] + CoA [cytosol]

11592. (No2) (HMR_0510No2)
   0.000473485 prot_Q53EU6 [peroxisome] + pmet_HMR_0510 [cytosol] → 1-acylglycerol-3P-9-eicose [cytosol] + CoA [cytosol]

11593. (No3) (HMR_0510No3)
   0.00245821 prot_Q86UL3 [peroxisome] + pmet_HMR_0510 [cytosol] → 1-acylglycerol-3P-9-eicose [cytosol] + CoA [cytosol]

11594. (No4) (HMR_0510No4)
   0.00245821 prot_Q6NUI2 [peroxisome] + pmet_HMR_0510 [cytosol] → 1-acylglycerol-3P-9-eicose [cytosol] + CoA [cytosol]

11595. (No1) (HMR_0511No1)
   0.00245821 prot_Q9HCL2 [peroxisome] + pmet_HMR_0511 [cytosol] → 1-acylglycerol-3P-8,11-eico [cytosol] + CoA [cytosol]

11596. (No2) (HMR_0511No2)
   0.000473485 prot_Q53EU6 [peroxisome] + pmet_HMR_0511 [cytosol] → 1-acylglycerol-3P-8,11-eico [cytosol] + CoA [cytosol]

11597. (No3) (HMR_0511No3)
   0.00245821 prot_Q86UL3 [peroxisome] + pmet_HMR_0511 [cytosol] → 1-acylglycerol-3P-8,11-eico [cytosol] + CoA [cytosol]

11598. (No4) (HMR_0511No4)
   0.00245821 prot_Q6NUI2 [peroxisome] + pmet_HMR_0511 [cytosol] → 1-acylglycerol-3P-8,11-eico [cytosol] + CoA [cytosol]

11599. (No1) (HMR_0512No1)
   0.00245821 prot_Q9HCL2 [peroxisome] + pmet_HMR_0512 [cytosol] → 1-acylglycerol-3P-5,8,11-eico [cytosol] + CoA [cytosol]

11600. (No2) (HMR_0512No2)
   0.000473485 prot_Q53EU6 [peroxisome] + pmet_HMR_0512 [cytosol] → 1-acylglycerol-3P-5,8,11-eico [cytosol] + CoA [cytosol]

11601. (No3) (HMR_0512No3)
   0.00245821 prot_Q86UL3 [peroxisome] + pmet_HMR_0512 [cytosol] → 1-acylglycerol-3P-5,8,11-eico [cytosol] + CoA [cytosol]

11602. (No4) (HMR_0512No4)
   0.00245821 prot_Q6NUI2 [peroxisome] + pmet_HMR_0512 [cytosol] → 1-acylglycerol-3P-5,8,11-eico [cytosol] + CoA [cytosol]

11603. (No1) (HMR_0513No1)
   0.00245821 prot_Q9HCL2 [peroxisome] + pmet_HMR_0513 [cytosol] → 1-acylglycerol-3P-heneico [cytosol] + CoA [cytosol]

11604. (No2) (HMR_0513No2)
   0.000473485 prot_Q53EU6 [peroxisome] + pmet_HMR_0513 [cytosol] → 1-acylglycerol-3P-heneico [cytosol] + CoA [cytosol]

11605. (No3) (HMR_0513No3)
   0.00245821 prot_Q86UL3 [peroxisome] + pmet_HMR_0513 [cytosol] → 1-acylglycerol-3P-heneico [cytosol] + CoA [cytosol]

11606. (No4) (HMR_0513No4)
   0.00245821 prot_Q6NUI2 [peroxisome] + pmet_HMR_0513 [cytosol] → 1-acylglycerol-3P-heneico [cytosol] + CoA [cytosol]

11607. (No1) (HMR_0514No1)
   0.00245821 prot_Q9HCL2 [peroxisome] + pmet_HMR_0514 [cytosol] → 1-acylglycerol-3P-docosa [cytosol] + CoA [cytosol]

11608. (No2) (HMR_0514No2)
   0.000473485 prot_Q53EU6 [peroxisome] + pmet_HMR_0514 [cytosol] → 1-acylglycerol-3P-docosa [cytosol] + CoA [cytosol]

11609. (No3) (HMR_0514No3)
   0.00245821 prot_Q86UL3 [peroxisome] + pmet_HMR_0514 [cytosol] → 1-acylglycerol-3P-docosa [cytosol] + CoA [cytosol]

11610. (No4) (HMR_0514No4)
   0.00245821 prot_Q6NUI2 [peroxisome] + pmet_HMR_0514 [cytosol] → 1-acylglycerol-3P-docosa [cytosol] + CoA [cytosol]

11611. (No1) (HMR_0515No1)
   0.00245821 prot_Q9HCL2 [peroxisome] + pmet_HMR_0515 [cytosol] → 1-acylglycerol-3P-13-docose [cytosol] + CoA [cytosol]

11612. (No2) (HMR_0515No2)
   0.000473485 prot_Q53EU6 [peroxisome] + pmet_HMR_0515 [cytosol] → 1-acylglycerol-3P-13-docose [cytosol] + CoA [cytosol]

11613. (No3) (HMR_0515No3)
   0.00245821 prot_Q86UL3 [peroxisome] + pmet_HMR_0515 [cytosol] → 1-acylglycerol-3P-13-docose [cytosol] + CoA [cytosol]

11614. (No4) (HMR_0515No4)
   0.00245821 prot_Q6NUI2 [peroxisome] + pmet_HMR_0515 [cytosol] → 1-acylglycerol-3P-13-docose [cytosol] + CoA [cytosol]

11615. (No1) (HMR_0516No1)
   0.00245821 prot_Q9HCL2 [peroxisome] + pmet_HMR_0516 [cytosol] → 1-acylglycerol-3P-11-docose [cytosol] + CoA [cytosol]

11616. (No2) (HMR_0516No2)
   0.000473485 prot_Q53EU6 [peroxisome] + pmet_HMR_0516 [cytosol] → 1-acylglycerol-3P-11-docose [cytosol] + CoA [cytosol]

11617. (No3) (HMR_0516No3)
   0.00245821 prot_Q86UL3 [peroxisome] + pmet_HMR_0516 [cytosol] → 1-acylglycerol-3P-11-docose [cytosol] + CoA [cytosol]

11618. (No4) (HMR_0516No4)
   0.00245821 prot_Q6NUI2 [peroxisome] + pmet_HMR_0516 [cytosol] → 1-acylglycerol-3P-11-docose [cytosol] + CoA [cytosol]

11619. (No1) (HMR_0517No1)
   0.00245821 prot_Q9HCL2 [peroxisome] + pmet_HMR_0517 [cytosol] → 1-acylglycerol-3P-trico [cytosol] + CoA [cytosol]

11620. (No2) (HMR_0517No2)
   0.000473485 prot_Q53EU6 [peroxisome] + pmet_HMR_0517 [cytosol] → 1-acylglycerol-3P-trico [cytosol] + CoA [cytosol]

11621. (No3) (HMR_0517No3)
   0.00245821 prot_Q86UL3 [peroxisome] + pmet_HMR_0517 [cytosol] → 1-acylglycerol-3P-trico [cytosol] + CoA [cytosol]

11622. (No4) (HMR_0517No4)
   0.00245821 prot_Q6NUI2 [peroxisome] + pmet_HMR_0517 [cytosol] → 1-acylglycerol-3P-trico [cytosol] + CoA [cytosol]

11623. (No1) (HMR_0518No1)
   0.00245821 prot_Q9HCL2 [peroxisome] + pmet_HMR_0518 [cytosol] → 1-acylglycerol-3P-tetraco [cytosol] + CoA [cytosol]

11624. (No2) (HMR_0518No2)
   0.000473485 prot_Q53EU6 [peroxisome] + pmet_HMR_0518 [cytosol] → 1-acylglycerol-3P-tetraco [cytosol] + CoA [cytosol]

11625. (No3) (HMR_0518No3)
   0.00245821 prot_Q86UL3 [peroxisome] + pmet_HMR_0518 [cytosol] → 1-acylglycerol-3P-tetraco [cytosol] + CoA [cytosol]

11626. (No4) (HMR_0518No4)
   0.00245821 prot_Q6NUI2 [peroxisome] + pmet_HMR_0518 [cytosol] → 1-acylglycerol-3P-tetraco [cytosol] + CoA [cytosol]

11627. (No1) (HMR_0519No1)
   0.00245821 prot_Q9HCL2 [peroxisome] + pmet_HMR_0519 [cytosol] → 1-acylglycerol-3P-15-tetra [cytosol] + CoA [cytosol]

11628. (No2) (HMR_0519No2)
   0.000473485 prot_Q53EU6 [peroxisome] + pmet_HMR_0519 [cytosol] → 1-acylglycerol-3P-15-tetra [cytosol] + CoA [cytosol]

11629. (No3) (HMR_0519No3)
   0.00245821 prot_Q86UL3 [peroxisome] + pmet_HMR_0519 [cytosol] → 1-acylglycerol-3P-15-tetra [cytosol] + CoA [cytosol]

11630. (No4) (HMR_0519No4)
   0.00245821 prot_Q6NUI2 [peroxisome] + pmet_HMR_0519 [cytosol] → 1-acylglycerol-3P-15-tetra [cytosol] + CoA [cytosol]

11631. (No1) (HMR_0520No1)
   0.00245821 prot_Q9HCL2 [peroxisome] + pmet_HMR_0520 [cytosol] → 1-acylglycerol-3P-hexacosa [cytosol] + CoA [cytosol]

11632. (No2) (HMR_0520No2)
   0.000473485 prot_Q53EU6 [peroxisome] + pmet_HMR_0520 [cytosol] → 1-acylglycerol-3P-hexacosa [cytosol] + CoA [cytosol]

11633. (No3) (HMR_0520No3)
   0.00245821 prot_Q86UL3 [peroxisome] + pmet_HMR_0520 [cytosol] → 1-acylglycerol-3P-hexacosa [cytosol] + CoA [cytosol]

11634. (No4) (HMR_0520No4)
   0.00245821 prot_Q6NUI2 [peroxisome] + pmet_HMR_0520 [cytosol] → 1-acylglycerol-3P-hexacosa [cytosol] + CoA [cytosol]

11635. (No1) (HMR_0521No1)
   0.00245821 prot_Q9HCL2 [peroxisome] + pmet_HMR_0521 [cytosol] → 1-acylglycerol-3P-hexecose [cytosol] + CoA [cytosol]

11636. (No2) (HMR_0521No2)
   0.000473485 prot_Q53EU6 [peroxisome] + pmet_HMR_0521 [cytosol] → 1-acylglycerol-3P-hexecose [cytosol] + CoA [cytosol]

11637. (No3) (HMR_0521No3)
   0.00245821 prot_Q86UL3 [peroxisome] + pmet_HMR_0521 [cytosol] → 1-acylglycerol-3P-hexecose [cytosol] + CoA [cytosol]

11638. (No4) (HMR_0521No4)
   0.00245821 prot_Q6NUI2 [peroxisome] + pmet_HMR_0521 [cytosol] → 1-acylglycerol-3P-hexecose [cytosol] + CoA [cytosol]

11639. (No1) (HMR_0522No1)
   0.00245821 prot_Q9HCL2 [peroxisome] + pmet_HMR_0522 [cytosol] → 1-acylglycerol-3P-linolen [cytosol] + CoA [cytosol]

11640. (No2) (HMR_0522No2)
   0.000473485 prot_Q53EU6 [peroxisome] + pmet_HMR_0522 [cytosol] → 1-acylglycerol-3P-linolen [cytosol] + CoA [cytosol]

11641. (No3) (HMR_0522No3)
   0.00245821 prot_Q86UL3 [peroxisome] + pmet_HMR_0522 [cytosol] → 1-acylglycerol-3P-linolen [cytosol] + CoA [cytosol]

11642. (No4) (HMR_0522No4)
   0.00245821 prot_Q6NUI2 [peroxisome] + pmet_HMR_0522 [cytosol] → 1-acylglycerol-3P-linolen [cytosol] + CoA [cytosol]

11643. (No1) (HMR_0523No1)
   0.00245821 prot_Q9HCL2 [peroxisome] + pmet_HMR_0523 [cytosol] → 1-acylglycerol-3P-6,9,12,15-octa [cytosol] + CoA [cytosol]

11644. (No2) (HMR_0523No2)
   0.000473485 prot_Q53EU6 [peroxisome] + pmet_HMR_0523 [cytosol] → 1-acylglycerol-3P-6,9,12,15-octa [cytosol] + CoA [cytosol]

11645. (No3) (HMR_0523No3)
   0.00245821 prot_Q86UL3 [peroxisome] + pmet_HMR_0523 [cytosol] → 1-acylglycerol-3P-6,9,12,15-octa [cytosol] + CoA [cytosol]

11646. (No4) (HMR_0523No4)
   0.00245821 prot_Q6NUI2 [peroxisome] + pmet_HMR_0523 [cytosol] → 1-acylglycerol-3P-6,9,12,15-octa [cytosol] + CoA [cytosol]

11647. (No1) (HMR_0524No1)
   0.00245821 prot_Q9HCL2 [peroxisome] + pmet_HMR_0524 [cytosol] → 1-acylglycerol-3P-8,11,14,17-eico [cytosol] + CoA [cytosol]

11648. (No2) (HMR_0524No2)
   0.000473485 prot_Q53EU6 [peroxisome] + pmet_HMR_0524 [cytosol] → 1-acylglycerol-3P-8,11,14,17-eico [cytosol] + CoA [cytosol]

11649. (No3) (HMR_0524No3)
   0.00245821 prot_Q86UL3 [peroxisome] + pmet_HMR_0524 [cytosol] → 1-acylglycerol-3P-8,11,14,17-eico [cytosol] + CoA [cytosol]

11650. (No4) (HMR_0524No4)
   0.00245821 prot_Q6NUI2 [peroxisome] + pmet_HMR_0524 [cytosol] → 1-acylglycerol-3P-8,11,14,17-eico [cytosol] + CoA [cytosol]

11651. (No1) (HMR_0525No1)
   0.00245821 prot_Q9HCL2 [peroxisome] + pmet_HMR_0525 [cytosol] → 1-acylglycerol-3P-5,8,11,14,17-eico [cytosol] + CoA [cytosol]

11652. (No2) (HMR_0525No2)
   0.000473485 prot_Q53EU6 [peroxisome] + pmet_HMR_0525 [cytosol] → 1-acylglycerol-3P-5,8,11,14,17-eico [cytosol] + CoA [cytosol]

11653. (No3) (HMR_0525No3)
   0.00245821 prot_Q86UL3 [peroxisome] + pmet_HMR_0525 [cytosol] → 1-acylglycerol-3P-5,8,11,14,17-eico [cytosol] + CoA [cytosol]

11654. (No4) (HMR_0525No4)
   0.00245821 prot_Q6NUI2 [peroxisome] + pmet_HMR_0525 [cytosol] → 1-acylglycerol-3P-5,8,11,14,17-eico [cytosol] + CoA [cytosol]

11655. (No1) (HMR_0526No1)
   0.00245821 prot_Q9HCL2 [peroxisome] + pmet_HMR_0526 [cytosol] → 1-acylglycerol-3P-7,10,13,16,19-docosa [cytosol] + CoA [cytosol]

11656. (No2) (HMR_0526No2)
   0.000473485 prot_Q53EU6 [peroxisome] + pmet_HMR_0526 [cytosol] → 1-acylglycerol-3P-7,10,13,16,19-docosa [cytosol] + CoA [cytosol]

11657. (No3) (HMR_0526No3)
   0.00245821 prot_Q86UL3 [peroxisome] + pmet_HMR_0526 [cytosol] → 1-acylglycerol-3P-7,10,13,16,19-docosa [cytosol] + CoA [cytosol]

11658. (No4) (HMR_0526No4)
   0.00245821 prot_Q6NUI2 [peroxisome] + pmet_HMR_0526 [cytosol] → 1-acylglycerol-3P-7,10,13,16,19-docosa [cytosol] + CoA [cytosol]

11659. (No1) (HMR_0527No1)
   0.00245821 prot_Q9HCL2 [peroxisome] + pmet_HMR_0527 [cytosol] → 1-acylglycerol-3P-9,12,15,18,21-tetra [cytosol] + CoA [cytosol]

11660. (No2) (HMR_0527No2)
   0.000473485 prot_Q53EU6 [peroxisome] + pmet_HMR_0527 [cytosol] → 1-acylglycerol-3P-9,12,15,18,21-tetra [cytosol] + CoA [cytosol]

11661. (No3) (HMR_0527No3)
   0.00245821 prot_Q86UL3 [peroxisome] + pmet_HMR_0527 [cytosol] → 1-acylglycerol-3P-9,12,15,18,21-tetra [cytosol] + CoA [cytosol]

11662. (No4) (HMR_0527No4)
   0.00245821 prot_Q6NUI2 [peroxisome] + pmet_HMR_0527 [cytosol] → 1-acylglycerol-3P-9,12,15,18,21-tetra [cytosol] + CoA [cytosol]

11663. (No1) (HMR_0528No1)
   0.00245821 prot_Q9HCL2 [peroxisome] + pmet_HMR_0528 [cytosol] → 1-acylglycerol-3P-6,9,12,15,18,21-tetra [cytosol] + CoA [cytosol]

11664. (No2) (HMR_0528No2)
   0.000473485 prot_Q53EU6 [peroxisome] + pmet_HMR_0528 [cytosol] → 1-acylglycerol-3P-6,9,12,15,18,21-tetra [cytosol] + CoA [cytosol]

11665. (No3) (HMR_0528No3)
   0.00245821 prot_Q86UL3 [peroxisome] + pmet_HMR_0528 [cytosol] → 1-acylglycerol-3P-6,9,12,15,18,21-tetra [cytosol] + CoA [cytosol]

11666. (No4) (HMR_0528No4)
   0.00245821 prot_Q6NUI2 [peroxisome] + pmet_HMR_0528 [cytosol] → 1-acylglycerol-3P-6,9,12,15,18,21-tetra [cytosol] + CoA [cytosol]

11667. (No1) (HMR_0529No1)
   0.00245821 prot_Q9HCL2 [peroxisome] + pmet_HMR_0529 [cytosol] → 1-acylglycerol-3P-4,7,10,13,16,19-doco [cytosol] + CoA [cytosol]

11668. (No2) (HMR_0529No2)
   0.000473485 prot_Q53EU6 [peroxisome] + pmet_HMR_0529 [cytosol] → 1-acylglycerol-3P-4,7,10,13,16,19-doco [cytosol] + CoA [cytosol]

11669. (No3) (HMR_0529No3)
   0.00245821 prot_Q86UL3 [peroxisome] + pmet_HMR_0529 [cytosol] → 1-acylglycerol-3P-4,7,10,13,16,19-doco [cytosol] + CoA [cytosol]

11670. (No4) (HMR_0529No4)
   0.00245821 prot_Q6NUI2 [peroxisome] + pmet_HMR_0529 [cytosol] → 1-acylglycerol-3P-4,7,10,13,16,19-doco [cytosol] + CoA [cytosol]

11671. (No1) (HMR_0530No1)
   0.00245821 prot_Q9HCL2 [peroxisome] + pmet_HMR_0530 [cytosol] → 1-acylglycerol-3P-11,14,17-eico [cytosol] + CoA [cytosol]

11672. (No2) (HMR_0530No2)
   0.000473485 prot_Q53EU6 [peroxisome] + pmet_HMR_0530 [cytosol] → 1-acylglycerol-3P-11,14,17-eico [cytosol] + CoA [cytosol]

11673. (No3) (HMR_0530No3)
   0.00245821 prot_Q86UL3 [peroxisome] + pmet_HMR_0530 [cytosol] → 1-acylglycerol-3P-11,14,17-eico [cytosol] + CoA [cytosol]

11674. (No4) (HMR_0530No4)
   0.00245821 prot_Q6NUI2 [peroxisome] + pmet_HMR_0530 [cytosol] → 1-acylglycerol-3P-11,14,17-eico [cytosol] + CoA [cytosol]

11675. (No1) (HMR_0531No1)
   0.00245821 prot_Q9HCL2 [peroxisome] + pmet_HMR_0531 [cytosol] → 1-acylglycerol-3P-13,16,19-doco [cytosol] + CoA [cytosol]

11676. (No2) (HMR_0531No2)
   0.000473485 prot_Q53EU6 [peroxisome] + pmet_HMR_0531 [cytosol] → 1-acylglycerol-3P-13,16,19-doco [cytosol] + CoA [cytosol]

11677. (No3) (HMR_0531No3)
   0.00245821 prot_Q86UL3 [peroxisome] + pmet_HMR_0531 [cytosol] → 1-acylglycerol-3P-13,16,19-doco [cytosol] + CoA [cytosol]

11678. (No4) (HMR_0531No4)
   0.00245821 prot_Q6NUI2 [peroxisome] + pmet_HMR_0531 [cytosol] → 1-acylglycerol-3P-13,16,19-doco [cytosol] + CoA [cytosol]

11679. (No1) (HMR_0532No1)
   0.00245821 prot_Q9HCL2 [peroxisome] + pmet_HMR_0532 [cytosol] → 1-acylglycerol-3P-10,13,16,19-doco [cytosol] + CoA [cytosol]

11680. (No2) (HMR_0532No2)
   0.000473485 prot_Q53EU6 [peroxisome] + pmet_HMR_0532 [cytosol] → 1-acylglycerol-3P-10,13,16,19-doco [cytosol] + CoA [cytosol]

11681. (No3) (HMR_0532No3)
   0.00245821 prot_Q86UL3 [peroxisome] + pmet_HMR_0532 [cytosol] → 1-acylglycerol-3P-10,13,16,19-doco [cytosol] + CoA [cytosol]

11682. (No4) (HMR_0532No4)
   0.00245821 prot_Q6NUI2 [peroxisome] + pmet_HMR_0532 [cytosol] → 1-acylglycerol-3P-10,13,16,19-doco [cytosol] + CoA [cytosol]

11683. (No1) (HMR_0533No1)
   0.00245821 prot_Q9HCL2 [peroxisome] + pmet_HMR_0533 [cytosol] → 1-acylglycerol-3P-12,15,18,21-tetra [cytosol] + CoA [cytosol]

11684. (No2) (HMR_0533No2)
   0.000473485 prot_Q53EU6 [peroxisome] + pmet_HMR_0533 [cytosol] → 1-acylglycerol-3P-12,15,18,21-tetra [cytosol] + CoA [cytosol]

11685. (No3) (HMR_0533No3)
   0.00245821 prot_Q86UL3 [peroxisome] + pmet_HMR_0533 [cytosol] → 1-acylglycerol-3P-12,15,18,21-tetra [cytosol] + CoA [cytosol]

11686. (No4) (HMR_0533No4)
   0.00245821 prot_Q6NUI2 [peroxisome] + pmet_HMR_0533 [cytosol] → 1-acylglycerol-3P-12,15,18,21-tetra [cytosol] + CoA [cytosol]

11687. (No1) (HMR_0534No1)
   0.00245821 prot_Q9HCL2 [peroxisome] + pmet_HMR_0534 [cytosol] → 1-acylglycerol-3P-lin [cytosol] + CoA [cytosol]

11688. (No2) (HMR_0534No2)
   0.000473485 prot_Q53EU6 [peroxisome] + pmet_HMR_0534 [cytosol] → 1-acylglycerol-3P-lin [cytosol] + CoA [cytosol]

11689. (No3) (HMR_0534No3)
   0.00245821 prot_Q86UL3 [peroxisome] + pmet_HMR_0534 [cytosol] → 1-acylglycerol-3P-lin [cytosol] + CoA [cytosol]

11690. (No4) (HMR_0534No4)
   0.00245821 prot_Q6NUI2 [peroxisome] + pmet_HMR_0534 [cytosol] → 1-acylglycerol-3P-lin [cytosol] + CoA [cytosol]

11691. (No1) (HMR_0535No1)
   0.00245821 prot_Q9HCL2 [peroxisome] + pmet_HMR_0535 [cytosol] → 1-acylglycerol-3P-gamma-lin [cytosol] + CoA [cytosol]

11692. (No2) (HMR_0535No2)
   0.000473485 prot_Q53EU6 [peroxisome] + pmet_HMR_0535 [cytosol] → 1-acylglycerol-3P-gamma-lin [cytosol] + CoA [cytosol]

11693. (No3) (HMR_0535No3)
   0.00245821 prot_Q86UL3 [peroxisome] + pmet_HMR_0535 [cytosol] → 1-acylglycerol-3P-gamma-lin [cytosol] + CoA [cytosol]

11694. (No4) (HMR_0535No4)
   0.00245821 prot_Q6NUI2 [peroxisome] + pmet_HMR_0535 [cytosol] → 1-acylglycerol-3P-gamma-lin [cytosol] + CoA [cytosol]

11695. (No1) (HMR_0536No1)
   0.00245821 prot_Q9HCL2 [peroxisome] + pmet_HMR_0536 [cytosol] → 1-acylglycerol-3P-dihomo-gamma [cytosol] + CoA [cytosol]

11696. (No2) (HMR_0536No2)
   0.000473485 prot_Q53EU6 [peroxisome] + pmet_HMR_0536 [cytosol] → 1-acylglycerol-3P-dihomo-gamma [cytosol] + CoA [cytosol]

11697. (No3) (HMR_0536No3)
   0.00245821 prot_Q86UL3 [peroxisome] + pmet_HMR_0536 [cytosol] → 1-acylglycerol-3P-dihomo-gamma [cytosol] + CoA [cytosol]

11698. (No4) (HMR_0536No4)
   0.00245821 prot_Q6NUI2 [peroxisome] + pmet_HMR_0536 [cytosol] → 1-acylglycerol-3P-dihomo-gamma [cytosol] + CoA [cytosol]

11699. (No1) (HMR_0537No1)
   0.00245821 prot_Q9HCL2 [peroxisome] + pmet_HMR_0537 [cytosol] → 1-acylglycerol-3P-arach [cytosol] + CoA [cytosol]

11700. (No2) (HMR_0537No2)
   0.000473485 prot_Q53EU6 [peroxisome] + pmet_HMR_0537 [cytosol] → 1-acylglycerol-3P-arach [cytosol] + CoA [cytosol]

11701. (No3) (HMR_0537No3)
   0.00245821 prot_Q86UL3 [peroxisome] + pmet_HMR_0537 [cytosol] → 1-acylglycerol-3P-arach [cytosol] + CoA [cytosol]

11702. (No4) (HMR_0537No4)
   0.00245821 prot_Q6NUI2 [peroxisome] + pmet_HMR_0537 [cytosol] → 1-acylglycerol-3P-arach [cytosol] + CoA [cytosol]

11703. (No1) (HMR_0538No1)
   0.00245821 prot_Q9HCL2 [peroxisome] + pmet_HMR_0538 [cytosol] → 1-acylglycerol-3P-7,10,13,16-docosa [cytosol] + CoA [cytosol]

11704. (No2) (HMR_0538No2)
   0.000473485 prot_Q53EU6 [peroxisome] + pmet_HMR_0538 [cytosol] → 1-acylglycerol-3P-7,10,13,16-docosa [cytosol] + CoA [cytosol]

11705. (No3) (HMR_0538No3)
   0.00245821 prot_Q86UL3 [peroxisome] + pmet_HMR_0538 [cytosol] → 1-acylglycerol-3P-7,10,13,16-docosa [cytosol] + CoA [cytosol]

11706. (No4) (HMR_0538No4)
   0.00245821 prot_Q6NUI2 [peroxisome] + pmet_HMR_0538 [cytosol] → 1-acylglycerol-3P-7,10,13,16-docosa [cytosol] + CoA [cytosol]

11707. (No1) (HMR_0539No1)
   0.00245821 prot_Q9HCL2 [peroxisome] + pmet_HMR_0539 [cytosol] → 1-acylglycerol-3P-9,12,15,18-tetraco [cytosol] + CoA [cytosol]

11708. (No2) (HMR_0539No2)
   0.000473485 prot_Q53EU6 [peroxisome] + pmet_HMR_0539 [cytosol] → 1-acylglycerol-3P-9,12,15,18-tetraco [cytosol] + CoA [cytosol]

11709. (No3) (HMR_0539No3)
   0.00245821 prot_Q86UL3 [peroxisome] + pmet_HMR_0539 [cytosol] → 1-acylglycerol-3P-9,12,15,18-tetraco [cytosol] + CoA [cytosol]

11710. (No4) (HMR_0539No4)
   0.00245821 prot_Q6NUI2 [peroxisome] + pmet_HMR_0539 [cytosol] → 1-acylglycerol-3P-9,12,15,18-tetraco [cytosol] + CoA [cytosol]

11711. (No1) (HMR_0540No1)
   0.00245821 prot_Q9HCL2 [peroxisome] + pmet_HMR_0540 [cytosol] → 1-acylglycerol-3P-6,9,12,15,18-tetraco [cytosol] + CoA [cytosol]

11712. (No2) (HMR_0540No2)
   0.000473485 prot_Q53EU6 [peroxisome] + pmet_HMR_0540 [cytosol] → 1-acylglycerol-3P-6,9,12,15,18-tetraco [cytosol] + CoA [cytosol]

11713. (No3) (HMR_0540No3)
   0.00245821 prot_Q86UL3 [peroxisome] + pmet_HMR_0540 [cytosol] → 1-acylglycerol-3P-6,9,12,15,18-tetraco [cytosol] + CoA [cytosol]

11714. (No4) (HMR_0540No4)
   0.00245821 prot_Q6NUI2 [peroxisome] + pmet_HMR_0540 [cytosol] → 1-acylglycerol-3P-6,9,12,15,18-tetraco [cytosol] + CoA [cytosol]

11715. (No1) (HMR_0541No1)
   0.00245821 prot_Q9HCL2 [peroxisome] + pmet_HMR_0541 [cytosol] → 1-acylglycerol-3P-4,7,10,13,16-docosa [cytosol] + CoA [cytosol]

11716. (No2) (HMR_0541No2)
   0.000473485 prot_Q53EU6 [peroxisome] + pmet_HMR_0541 [cytosol] → 1-acylglycerol-3P-4,7,10,13,16-docosa [cytosol] + CoA [cytosol]

11717. (No3) (HMR_0541No3)
   0.00245821 prot_Q86UL3 [peroxisome] + pmet_HMR_0541 [cytosol] → 1-acylglycerol-3P-4,7,10,13,16-docosa [cytosol] + CoA [cytosol]

11718. (No4) (HMR_0541No4)
   0.00245821 prot_Q6NUI2 [peroxisome] + pmet_HMR_0541 [cytosol] → 1-acylglycerol-3P-4,7,10,13,16-docosa [cytosol] + CoA [cytosol]

11719. (No1) (HMR_0542No1)
   0.00245821 prot_Q9HCL2 [peroxisome] + pmet_HMR_0542 [cytosol] → 1-acylglycerol-3P-11,14-eicosa [cytosol] + CoA [cytosol]

11720. (No2) (HMR_0542No2)
   0.000473485 prot_Q53EU6 [peroxisome] + pmet_HMR_0542 [cytosol] → 1-acylglycerol-3P-11,14-eicosa [cytosol] + CoA [cytosol]

11721. (No3) (HMR_0542No3)
   0.00245821 prot_Q86UL3 [peroxisome] + pmet_HMR_0542 [cytosol] → 1-acylglycerol-3P-11,14-eicosa [cytosol] + CoA [cytosol]

11722. (No4) (HMR_0542No4)
   0.00245821 prot_Q6NUI2 [peroxisome] + pmet_HMR_0542 [cytosol] → 1-acylglycerol-3P-11,14-eicosa [cytosol] + CoA [cytosol]

11723. (No1) (HMR_0543No1)
   0.00245821 prot_Q9HCL2 [peroxisome] + pmet_HMR_0543 [cytosol] → 1-acylglycerol-3P-13,16-docosa [cytosol] + CoA [cytosol]

11724. (No2) (HMR_0543No2)
   0.000473485 prot_Q53EU6 [peroxisome] + pmet_HMR_0543 [cytosol] → 1-acylglycerol-3P-13,16-docosa [cytosol] + CoA [cytosol]

11725. (No3) (HMR_0543No3)
   0.00245821 prot_Q86UL3 [peroxisome] + pmet_HMR_0543 [cytosol] → 1-acylglycerol-3P-13,16-docosa [cytosol] + CoA [cytosol]

11726. (No4) (HMR_0543No4)
   0.00245821 prot_Q6NUI2 [peroxisome] + pmet_HMR_0543 [cytosol] → 1-acylglycerol-3P-13,16-docosa [cytosol] + CoA [cytosol]

11727. (No1) (HMR_0544No1)
   0.00245821 prot_Q9HCL2 [peroxisome] + pmet_HMR_0544 [cytosol] → 1-acylglycerol-3P-10,13,16-docosa [cytosol] + CoA [cytosol]

11728. (No2) (HMR_0544No2)
   0.000473485 prot_Q53EU6 [peroxisome] + pmet_HMR_0544 [cytosol] → 1-acylglycerol-3P-10,13,16-docosa [cytosol] + CoA [cytosol]

11729. (No3) (HMR_0544No3)
   0.00245821 prot_Q86UL3 [peroxisome] + pmet_HMR_0544 [cytosol] → 1-acylglycerol-3P-10,13,16-docosa [cytosol] + CoA [cytosol]

11730. (No4) (HMR_0544No4)
   0.00245821 prot_Q6NUI2 [peroxisome] + pmet_HMR_0544 [cytosol] → 1-acylglycerol-3P-10,13,16-docosa [cytosol] + CoA [cytosol]

11731. (No1) (HMR_0588No1)
   pmet_HMR_0588 [cytosol] + 0.000473485 prot_Q8WTS1 [peroxisome] → CoA [cytosol] + phosphatidate-LD-TAG pool [cytosol]

11732. (No2) (HMR_0588No2)
   pmet_HMR_0588 [cytosol] + 0.000473485 prot_Q9NRZ5 [peroxisome] → CoA [cytosol] + phosphatidate-LD-TAG pool [cytosol]

11733. (No3) (HMR_0588No3)
   1.41723e-07 prot_Q6ZWT7 [peroxisome] + pmet_HMR_0588 [cytosol] → CoA [cytosol] + phosphatidate-LD-TAG pool [cytosol]

11734. (No4) (HMR_0588No4)
   pmet_HMR_0588 [cytosol] + 0.000473485 prot_Q9NUQ2 [peroxisome] → CoA [cytosol] + phosphatidate-LD-TAG pool [cytosol]

11735. (No5) (HMR_0588No5)
   pmet_HMR_0588 [cytosol] + 0.000473485 prot_Q9NRZ7 [peroxisome] → CoA [cytosol] + phosphatidate-LD-TAG pool [cytosol]

11736. (No6) (HMR_0588No6)
   pmet_HMR_0588 [cytosol] + 0.000473485 prot_O15120 [peroxisome] → CoA [cytosol] + phosphatidate-LD-TAG pool [cytosol]

11737. (No7) (HMR_0588No7)
   1.41723e-07 prot_Q6ZNC8 [peroxisome] + pmet_HMR_0588 [cytosol] → CoA [cytosol] + phosphatidate-LD-TAG pool [cytosol]

11738. (No8) (HMR_0588No8)
   0.000473485 prot_Q6UWP7 [peroxisome] + pmet_HMR_0588 [cytosol] → CoA [cytosol] + phosphatidate-LD-TAG pool [cytosol]

11739. (No9) (HMR_0588No9)
   pmet_HMR_0588 [cytosol] + 0.000473485 prot_Q99943 [peroxisome] → CoA [cytosol] + phosphatidate-LD-TAG pool [cytosol]

11740. (No1) (HMR_0596No1)
   7.84683e-07 prot_O14494 [peroxisome] + pmet_HMR_0596 [cytosol] → 1,2-diacylglycerol-LD-TAG pool [cytosol] + Pi [cytosol]

11741. (No2) (HMR_0596No2)
   7.84683e-07 prot_Q92539 [peroxisome] + pmet_HMR_0596 [cytosol] → 1,2-diacylglycerol-LD-TAG pool [cytosol] + Pi [cytosol]

11742. (No3) (HMR_0596No3)
   7.84683e-07 prot_Q96GM1 [peroxisome] + pmet_HMR_0596 [cytosol] → 1,2-diacylglycerol-LD-TAG pool [cytosol] + Pi [cytosol]

11743. (No4) (HMR_0596No4)
   7.84683e-07 prot_Q7Z2D5 [peroxisome] + pmet_HMR_0596 [cytosol] → 1,2-diacylglycerol-LD-TAG pool [cytosol] + Pi [cytosol]

11744. (No5) (HMR_0596No5)
   7.84683e-07 prot_Q6T4P5 [peroxisome] + pmet_HMR_0596 [cytosol] → 1,2-diacylglycerol-LD-TAG pool [cytosol] + Pi [cytosol]

11745. (No6) (HMR_0596No6)
   7.84683e-07 prot_Q9BQK8 [peroxisome] + pmet_HMR_0596 [cytosol] → 1,2-diacylglycerol-LD-TAG pool [cytosol] + Pi [cytosol]

11746. (No7) (HMR_0596No7)
   7.84683e-07 prot_Q14693 [peroxisome] + pmet_HMR_0596 [cytosol] → 1,2-diacylglycerol-LD-TAG pool [cytosol] + Pi [cytosol]

11747. (No8) (HMR_0596No8)
   7.84683e-07 prot_O43688 [peroxisome] + pmet_HMR_0596 [cytosol] → 1,2-diacylglycerol-LD-TAG pool [cytosol] + Pi [cytosol]

11748. (No9) (HMR_0596No9)
   7.84683e-07 prot_Q8NEB5 [peroxisome] + pmet_HMR_0596 [cytosol] → 1,2-diacylglycerol-LD-TAG pool [cytosol] + Pi [cytosol]

11749. (No10) (HMR_0596No10)
   7.84683e-07 prot_O14495 [peroxisome] + pmet_HMR_0596 [cytosol] → 1,2-diacylglycerol-LD-TAG pool [cytosol] + Pi [cytosol]

11750. (No11) (HMR_0596No11)
   7.84683e-07 prot_Q5VZY2 [peroxisome] + pmet_HMR_0596 [cytosol] → 1,2-diacylglycerol-LD-TAG pool [cytosol] + Pi [cytosol]

11751. (No1) (HMR_4390No1)
   pmet_HMR_4390 [extracellular] + 2.86074e-07 prot_P05186 [peroxisome] → glycerone [extracellular] + Pi [extracellular]

11752. (No1) (HMR_7755No1)
   ATP [extracellular] + glycerone [extracellular] + 0.0201532 prot_Q3LXA3 [peroxisome] → ADP [extracellular] + DHAP [extracellular]

11753. (No2) (HMR_4390No2)
   pmet_HMR_4390 [extracellular] + 2.86074e-07 prot_P05187 [peroxisome] → glycerone [extracellular] + Pi [extracellular]

11754. (No3) (HMR_4390No3)
   pmet_HMR_4390 [extracellular] + 2.86074e-07 prot_P10696 [peroxisome] → glycerone [extracellular] + Pi [extracellular]

11755. (No4) (HMR_4390No4)
   pmet_HMR_4390 [extracellular] + 2.86074e-07 prot_P09923 [peroxisome] → glycerone [extracellular] + Pi [extracellular]

11756. (No1) (HMR_5254No1)
   7.03235e-07 prot_O15496 [peroxisome] + pmet_HMR_5254 [lysosome] → 2-lysolecithin pool [lysosome] + fatty acid-LD-PC pool [lysosome]

11757. (No2) (HMR_5254No2)
   7.03235e-07 prot_Q9NZ20 [peroxisome] + pmet_HMR_5254 [lysosome] → 2-lysolecithin pool [lysosome] + fatty acid-LD-PC pool [lysosome]

11758. (No3) (HMR_5254No3)
   7.03235e-07 prot_Q9UP65 [peroxisome] + pmet_HMR_5254 [lysosome] → 2-lysolecithin pool [lysosome] + fatty acid-LD-PC pool [lysosome]

11759. (No4) (HMR_5254No4)
   7.38211e-06 prot_P47712 [peroxisome] + pmet_HMR_5254 [lysosome] → 2-lysolecithin pool [lysosome] + fatty acid-LD-PC pool [lysosome]

11760. (No5) (HMR_5254No5)
   7.03235e-07 prot_Q9UNK4 [peroxisome] + pmet_HMR_5254 [lysosome] → 2-lysolecithin pool [lysosome] + fatty acid-LD-PC pool [lysosome]

11761. (No6) (HMR_5254No6)
   7.03235e-07 prot_Q9BZM1 [peroxisome] + pmet_HMR_5254 [lysosome] → 2-lysolecithin pool [lysosome] + fatty acid-LD-PC pool [lysosome]

11762. (No7) (HMR_5254No7)
   7.03235e-07 prot_P39877 [peroxisome] + pmet_HMR_5254 [lysosome] → 2-lysolecithin pool [lysosome] + fatty acid-LD-PC pool [lysosome]

11763. (No8) (HMR_5254No8)
   7.03235e-07 prot_Q9BX93 [peroxisome] + pmet_HMR_5254 [lysosome] → 2-lysolecithin pool [lysosome] + fatty acid-LD-PC pool [lysosome]

11764. (No9) (HMR_5254No9)
   7.03235e-07 prot_Q9BZM2 [peroxisome] + pmet_HMR_5254 [lysosome] → 2-lysolecithin pool [lysosome] + fatty acid-LD-PC pool [lysosome]

11765. (No10) (HMR_5254No10)
   7.03235e-07 prot_Q86XP0 [peroxisome] + pmet_HMR_5254 [lysosome] → 2-lysolecithin pool [lysosome] + fatty acid-LD-PC pool [lysosome]

11766. (No11) (HMR_5254No11)
   7.38211e-06 prot_Q6P1J6 [peroxisome] + pmet_HMR_5254 [lysosome] → 2-lysolecithin pool [lysosome] + fatty acid-LD-PC pool [lysosome]

11767. (No12) (HMR_5254No12)
   7.03235e-07 prot_Q68DD2 [peroxisome] + pmet_HMR_5254 [lysosome] → 2-lysolecithin pool [lysosome] + fatty acid-LD-PC pool [lysosome]

11768. (No13) (HMR_5254No13)
   7.03235e-07 prot_P04054 [peroxisome] + pmet_HMR_5254 [lysosome] → 2-lysolecithin pool [lysosome] + fatty acid-LD-PC pool [lysosome]

11769. (No14) (HMR_5254No14)
   7.03235e-07 prot_P53816 [peroxisome] + pmet_HMR_5254 [lysosome] → 2-lysolecithin pool [lysosome] + fatty acid-LD-PC pool [lysosome]

11770. (No15) (HMR_5254No15)
   7.03235e-07 prot_O60733 [peroxisome] + pmet_HMR_5254 [lysosome] → 2-lysolecithin pool [lysosome] + fatty acid-LD-PC pool [lysosome]

11771. (No16) (HMR_5254No16)
   7.03235e-07 prot_Q5R387 [peroxisome] + pmet_HMR_5254 [lysosome] → 2-lysolecithin pool [lysosome] + fatty acid-LD-PC pool [lysosome]

11772. (No17) (HMR_5254No17)
   7.03235e-07 prot_Q3MJ16 [peroxisome] + pmet_HMR_5254 [lysosome] → 2-lysolecithin pool [lysosome] + fatty acid-LD-PC pool [lysosome]

11773. (No18) (HMR_5254No18)
   7.03235e-07 prot_P14555 [peroxisome] + pmet_HMR_5254 [lysosome] → 2-lysolecithin pool [lysosome] + fatty acid-LD-PC pool [lysosome]

11774. (No19) (HMR_5254No19)
   7.03235e-07 prot_Q9NZK7 [peroxisome] + pmet_HMR_5254 [lysosome] → 2-lysolecithin pool [lysosome] + fatty acid-LD-PC pool [lysosome]

11775. (No20) (HMR_5254No20)
   7.03235e-07 prot_P0C869 [peroxisome] + pmet_HMR_5254 [lysosome] → 2-lysolecithin pool [lysosome] + fatty acid-LD-PC pool [lysosome]

11776. (No1) (HMR_7599No1)
   pmet_HMR_7599 [cytosol] + 0.000201532 prot_Q9Y6K0 [peroxisome] → 1-alkyl-2-acylglycerophosphoethanolamine [cytosol] + CMP [cytosol]

11777. (No2) (HMR_7599No2)
   pmet_HMR_7599 [cytosol] + 0.000179211 prot_Q9C0D9 [peroxisome] → 1-alkyl-2-acylglycerophosphoethanolamine [cytosol] + CMP [cytosol]

11778. (No1) (HMR_0448No1)
   pmet_HMR_0448 [mitochondria] + 1.66334e-07 prot_Q6ZS86 [peroxisome] → ADP [mitochondria] + sn-glycerol-3-phosphate [mitochondria]

11779. (No1) (HMR_0449No1)
   FAD [mitochondria] + sn-glycerol-3-phosphate [mitochondria] + 8.34168e-06 prot_P43304 [peroxisome] → DHAP [mitochondria] + FADH2 [mitochondria]

11780. (No1) (HMR_0582No1)
   CDP-diacylglycerol-CL pool [mitochondria] + sn-glycerol-3-phosphate [mitochondria] + 0.000179211 prot_Q32NB8 [peroxisome] → CMP [mitochondria] + PGP-CL pool [mitochondria]

11781. (No2) (HMR_0448No2)
   pmet_HMR_0448 [mitochondria] + 1.66334e-07 prot_Q14410 [peroxisome] → ADP [mitochondria] + sn-glycerol-3-phosphate [mitochondria]

11782. (No3) (HMR_0448No3)
   pmet_HMR_0448 [mitochondria] + 1.66334e-07 prot_P32189 [peroxisome] → ADP [mitochondria] + sn-glycerol-3-phosphate [mitochondria]

11783. (No4) (HMR_0448No4)
   pmet_HMR_0448 [mitochondria] + 1.66334e-07 prot_Q14409 [peroxisome] → ADP [mitochondria] + sn-glycerol-3-phosphate [mitochondria]

11784. (No1) (HMR_0450No1)
   1.66334e-07 prot_Q6ZS86 [peroxisome] + pmet_HMR_0450 [cytosol] → ADP [cytosol] + sn-glycerol-3-phosphate [cytosol]

11785. (No2) (HMR_0450No2)
   1.66334e-07 prot_Q14410 [peroxisome] + pmet_HMR_0450 [cytosol] → ADP [cytosol] + sn-glycerol-3-phosphate [cytosol]

11786. (No3) (HMR_0450No3)
   1.66334e-07 prot_P32189 [peroxisome] + pmet_HMR_0450 [cytosol] → ADP [cytosol] + sn-glycerol-3-phosphate [cytosol]

11787. (No4) (HMR_0450No4)
   1.66334e-07 prot_Q14409 [peroxisome] + pmet_HMR_0450 [cytosol] → ADP [cytosol] + sn-glycerol-3-phosphate [cytosol]

11788. (No1) (HMR_0468No1)
   pmet_HMR_0468 [cytosol] + 0.000201532 prot_Q8WUD6 [peroxisome] → bile-PC pool [cytosol] + CMP [cytosol]

11789. (No1) (HMR_0470No1)
   ATP [cytosol] + bile-PC pool [cytosol] + H2O [cytosol] + 9.4162e-05 prot_P21439 [peroxisome] → ADP [cytosol] + bile-PC pool [extracellular] + Pi [cytosol]

11790. (No2) (HMR_0468No2)
   0.000201532 prot_Q9Y6K0 [peroxisome] + pmet_HMR_0468 [cytosol] → bile-PC pool [cytosol] + CMP [cytosol]

11791. (No1) (HMR_0479No1)
   pmet_HMR_0479 [cytosol] + 2.52525e-05 prot_Q8N335 [peroxisome] → NAD+ [cytosol] + sn-glycerol-3-phosphate [cytosol]

11792. (No2) (HMR_0479No2)
   2.52525e-05 prot_P21695 [peroxisome] + pmet_HMR_0479 [cytosol] → NAD+ [cytosol] + sn-glycerol-3-phosphate [cytosol]

11793. (No1) (HMR_0579No1)
   0.00245821 prot_Q9HCL2 [peroxisome] + pmet_HMR_0579 [mitochondria] → 1-acylglycerol-3P-CL pool [mitochondria] + CoA [mitochondria]

11794. (No2) (HMR_0579No2)
   0.000473485 prot_Q53EU6 [peroxisome] + pmet_HMR_0579 [mitochondria] → 1-acylglycerol-3P-CL pool [mitochondria] + CoA [mitochondria]

11795. (No3) (HMR_0579No3)
   0.00245821 prot_Q86UL3 [peroxisome] + pmet_HMR_0579 [mitochondria] → 1-acylglycerol-3P-CL pool [mitochondria] + CoA [mitochondria]

11796. (No4) (HMR_0579No4)
   0.00245821 prot_Q6NUI2 [peroxisome] + pmet_HMR_0579 [mitochondria] → 1-acylglycerol-3P-CL pool [mitochondria] + CoA [mitochondria]

11797. (No1) (HMR_0580No1)
   0.000473485 prot_Q8WTS1 [peroxisome] + pmet_HMR_0580 [mitochondria] → CoA [mitochondria] + phosphatidate-CL pool [mitochondria]

11798. (No2) (HMR_0580No2)
   0.000473485 prot_Q9NRZ5 [peroxisome] + pmet_HMR_0580 [mitochondria] → CoA [mitochondria] + phosphatidate-CL pool [mitochondria]

11799. (No3) (HMR_0580No3)
   1.41723e-07 prot_Q6ZWT7 [peroxisome] + pmet_HMR_0580 [mitochondria] → CoA [mitochondria] + phosphatidate-CL pool [mitochondria]

11800. (No4) (HMR_0580No4)
   0.000473485 prot_Q9NUQ2 [peroxisome] + pmet_HMR_0580 [mitochondria] → CoA [mitochondria] + phosphatidate-CL pool [mitochondria]

11801. (No5) (HMR_0580No5)
   0.000473485 prot_Q9NRZ7 [peroxisome] + pmet_HMR_0580 [mitochondria] → CoA [mitochondria] + phosphatidate-CL pool [mitochondria]

11802. (No6) (HMR_0580No6)
   0.000473485 prot_O15120 [peroxisome] + pmet_HMR_0580 [mitochondria] → CoA [mitochondria] + phosphatidate-CL pool [mitochondria]

11803. (No7) (HMR_0580No7)
   1.41723e-07 prot_Q6ZNC8 [peroxisome] + pmet_HMR_0580 [mitochondria] → CoA [mitochondria] + phosphatidate-CL pool [mitochondria]

11804. (No8) (HMR_0580No8)
   0.000473485 prot_Q6UWP7 [peroxisome] + pmet_HMR_0580 [mitochondria] → CoA [mitochondria] + phosphatidate-CL pool [mitochondria]